A KEGG organism pathway
Organism: Macrococcus armenti (Prokaryotes > Bacteria > Bacilli > Macrococcus)
Projected from a reference pathway through KEGG orthologs, so not all of it need apply to this organism.

Reaction sequence 1:
1) beta-D-Glucose 6-phosphate => D-Glucono-1,5-lactone 6-phosphate. beta-D-Glucose 6-phosphate + NADP+ <=> D-Glucono-1,5-lactone 6-phosphate + NADPH + H+ (R02736, EC 1.1.1.363, 1.1.1.49). Catalysed by glucose-6-phosphate 1-dehydrogenase: zwf (LAU42_06165). Alternatively: beta-D-Glucose 6-phosphate + NAD+ <=> D-Glucono-1,5-lactone 6-phosphate + NADH + H+ (R10907, EC 1.1.1.363). Catalysed by glucose-6-phosphate 1-dehydrogenase: zwf.
2) D-Glucono-1,5-lactone 6-phosphate => 6-Phospho-D-gluconate. D-Glucono-1,5-lactone 6-phosphate + H2O <=> 6-Phospho-D-gluconate (R02035, EC 3.1.1.31). Catalysed by 6-phosphogluconolactonase: LAU42_09770.
3) 6-Phospho-D-gluconate => D-Ribulose 5-phosphate. 6-Phospho-D-gluconate + NADP+ <=> D-Ribulose 5-phosphate + CO2 + NADPH + H+ (R01528, EC 1.1.1.44). Catalysed by 6-phosphogluconate dehydrogenase: gndA (LAU42_06180). Alternatively: 6-Phospho-D-gluconate + NAD+ <=> D-Ribulose 5-phosphate + CO2 + NADH + H+ (R10221, EC 1.1.1.343). Catalysed by 6-phosphogluconate dehydrogenase: gndA.
4) D-Ribulose 5-phosphate <=> D-Xylulose 5-phosphate (R01529, EC 5.1.3.1). Catalysed by ribulose-phosphate 3-epimerase: rpe (LAU42_04665).
5) From the product of step 3: D-Ribulose 5-phosphate <=> D-Ribose 5-phosphate. D-Ribose 5-phosphate <=> D-Ribulose 5-phosphate (R01056, EC 5.3.1.6). Catalysed by ribose 5-phosphate isomerase B: rpiB (LAU42_10555).
6) D-Ribose 5-phosphate + D-Xylulose 5-phosphate <=> Sedoheptulose 7-phosphate + D-Glyceraldehyde 3-phosphate. Sedoheptulose 7-phosphate + D-Glyceraldehyde 3-phosphate <=> D-Ribose 5-phosphate + D-Xylulose 5-phosphate (R01641, EC 2.2.1.1). Catalysed by transketolase: tkt (LAU42_05365).
7) Sedoheptulose 7-phosphate + D-Glyceraldehyde 3-phosphate <=> D-Erythrose 4-phosphate + D-Fructose 6-phosphate (R08575, EC 2.2.1.2). Catalysed by transaldolase: LAU42_08400.
8) D-Erythrose 4-phosphate + D-Xylulose 5-phosphate <=> D-Fructose 6-phosphate + D-Glyceraldehyde 3-phosphate. D-Fructose 6-phosphate + D-Glyceraldehyde 3-phosphate <=> D-Erythrose 4-phosphate + D-Xylulose 5-phosphate (R01067, EC 2.2.1.1). Catalysed by transketolase: tkt.
9) D-Fructose 6-phosphate <=> alpha-D-Glucose 6-phosphate. alpha-D-Glucose 6-phosphate <=> D-Fructose 6-phosphate (R13199, EC 5.3.1.9). Catalysed by glucose-6-phosphate isomerase: LAU42_03450.
10) alpha-D-Glucose 6-phosphate <=> beta-D-Glucose 6-phosphate (R02739, EC 5.3.1.9). Catalysed by glucose-6-phosphate isomerase: LAU42_03450.

Reaction sequence 2:
1) alpha-D-Glucose => alpha-D-Glucose 6-phosphate. ATP + alpha-D-Glucose <=> ADP + alpha-D-Glucose 6-phosphate (R01786, EC 2.7.1.2). Catalysed by glucokinase: LAU42_06375.
2) alpha-D-Glucose 6-phosphate <=> D-Fructose 6-phosphate. Reaction R13199 (LAU42_03450), as in step 9 of reaction sequence 1.
3) D-Fructose 6-phosphate => D-Fructose 1,6-bisphosphate. ATP + D-Fructose 6-phosphate <=> ADP + D-Fructose 1,6-bisphosphate (R00756, EC 2.7.1.11). Catalysed by 6-phosphofructokinase 1: pfkA (LAU42_07645).
4) D-Fructose 1,6-bisphosphate <=> Glycerone phosphate + D-Glyceraldehyde 3-phosphate (R01068, EC 4.1.2.13). Catalysed by fructose-bisphosphate aldolase, class II: LAU42_10610.
5) Glycerone phosphate <=> D-Glyceraldehyde 3-phosphate. D-Glyceraldehyde 3-phosphate <=> Glycerone phosphate (R01015, EC 5.3.1.1). Catalysed by triosephosphate isomerase (TIM): tpiA (LAU42_03065).
6) D-Glyceraldehyde 3-phosphate <=> 3-Phospho-D-glyceroyl phosphate. D-Glyceraldehyde 3-phosphate + Orthophosphate + NAD+ <=> 3-Phospho-D-glyceroyl phosphate + NADH + H+ (R01061, EC 1.2.1.12, 1.2.1.59). Catalysed by glyceraldehyde 3-phosphate dehydrogenase (phosphorylating): gap (LAU42_03055); glyceraldehyde-3-phosphate dehydrogenase (NAD(P)+) (phosphorylating): LAU42_07590. Alternatively: D-Glyceraldehyde 3-phosphate + Orthophosphate + NADP+ <=> 3-Phospho-D-glyceroyl phosphate + NADPH + H+ (R01063, EC 1.2.1.59). Catalysed by glyceraldehyde-3-phosphate dehydrogenase (NAD(P)+) (phosphorylating): LAU42_07590.
7) 3-Phospho-D-glyceroyl phosphate <=> 3-Phospho-D-glycerate. ATP + 3-Phospho-D-glycerate <=> ADP + 3-Phospho-D-glyceroyl phosphate (R01512, EC 2.7.2.3). Catalysed by phosphoglycerate kinase: LAU42_03060.
8) 3-Phospho-D-glycerate <=> 2-Phospho-D-glycerate. 2-Phospho-D-glycerate <=> 3-Phospho-D-glycerate (R01518, EC 5.4.2.12). Catalysed by 2,3-bisphosphoglycerate-independent phosphoglycerate mutase: gpmI (LAU42_03070).
9) 2-Phospho-D-glycerate <=> Phosphoenolpyruvate. 2-Phospho-D-glycerate <=> Phosphoenolpyruvate + H2O (R00658, EC 4.2.1.11). Catalysed by enolase 1/2/3: eno (LAU42_03075).
10) Phosphoenolpyruvate => Pyruvate. ATP + Pyruvate <=> ADP + Phosphoenolpyruvate (R00200, EC 2.7.1.40). Catalysed by pyruvate kinase: pyk (LAU42_07640).

Reaction sequence 3:
1) Acetyl-CoA + Oxaloacetate <=> Citrate. Citrate + CoA <=> Acetyl-CoA + H2O + Oxaloacetate (R00351, EC 2.3.3.5). Catalysed by 2-methylcitrate synthase: LAU42_07630.
2) Citrate => Isocitrate. Citrate <=> cis-Aconitate + H2O (R01325, EC 4.2.1.3). Catalysed by aconitate hydratase A / 2-methylisocitrate dehydratase: acnA (LAU42_05430). Then: Isocitrate <=> cis-Aconitate + H2O (R01900, EC 4.2.1.3). Catalysed by aconitate hydratase A / 2-methylisocitrate dehydratase: acnA. Alternatively: Citrate <=> Isocitrate (R01324, EC 4.2.1.3). Catalysed by aconitate hydratase A / 2-methylisocitrate dehydratase: acnA.
3) Isocitrate => 2-Oxoglutarate. Isocitrate + NADP+ <=> Oxalosuccinate + NADPH + H+ (R01899, EC 1.1.1.42). Catalysed by isocitrate dehydrogenase: icd (LAU42_07625). Then: Oxalosuccinate <=> 2-Oxoglutarate + CO2 (R00268, EC 1.1.1.42). Catalysed by isocitrate dehydrogenase: icd. Alternatively: Isocitrate + NADP+ <=> 2-Oxoglutarate + CO2 + NADPH + H+ (R00267, EC 1.1.1.42). Catalysed by isocitrate dehydrogenase: icd.
4) 2-Oxoglutarate + Enzyme N6-(lipoyl)lysine => [Dihydrolipoyllysine-residue succinyltransferase] S-succinyldihydrolipoyllysine. 2-Oxoglutarate + Thiamin diphosphate <=> 3-Carboxy-1-hydroxypropyl-ThPP + CO2 (R00621, EC 1.2.4.2). Catalysed by 2-oxoglutarate dehydrogenase E1 component: LAU42_05695. Then: 3-Carboxy-1-hydroxypropyl-ThPP + Enzyme N6-(lipoyl)lysine <=> [Dihydrolipoyllysine-residue succinyltransferase] S-succinyldihydrolipoyllysine + Thiamin diphosphate (R03316, EC 1.2.4.2). Catalysed by 2-oxoglutarate dehydrogenase E1 component: LAU42_05695. Alternatively: 2-Oxoglutarate + Enzyme N6-(lipoyl)lysine <=> [Dihydrolipoyllysine-residue succinyltransferase] S-succinyldihydrolipoyllysine + CO2 (R01700, EC 1.2.4.2). Catalysed by 2-oxoglutarate dehydrogenase E1 component: LAU42_05695.
5) [Dihydrolipoyllysine-residue succinyltransferase] S-succinyldihydrolipoyllysine => Succinyl-CoA + Enzyme N6-(dihydrolipoyl)lysine. Succinyl-CoA + Enzyme N6-(dihydrolipoyl)lysine <=> CoA + [Dihydrolipoyllysine-residue succinyltransferase] S-succinyldihydrolipoyllysine (R02570, EC 2.3.1.61). Catalysed by 2-oxoglutarate dehydrogenase E2 component (dihydrolipoamide succinyltransferase): odhB (LAU42_05690).
6) Enzyme N6-(dihydrolipoyl)lysine => Enzyme N6-(lipoyl)lysine. Enzyme N6-(dihydrolipoyl)lysine + NAD+ <=> Enzyme N6-(lipoyl)lysine + NADH + H+ (R07618, EC 1.8.1.4). Catalysed by dihydrolipoyl dehydrogenase: lpdA (LAU42_04155).
  Alternative to steps 4-5: 2-Oxoglutarate <=> Succinyl-CoA. 2 Reduced ferredoxin + Succinyl-CoA + CO2 + 2 H+ <=> 2 Oxidized ferredoxin + 2-Oxoglutarate + CoA (R01197, EC 1.2.7.11, 1.2.7.3). Catalysed by 2-oxoglutarate/2-oxoacid ferredoxin oxidoreductase subunit alpha: LAU42_05120; 2-oxoglutarate/2-oxoacid ferredoxin oxidoreductase subunit beta: LAU42_05125.
7) Succinyl-CoA <=> Succinate. ATP + Succinate + CoA <=> ADP + Orthophosphate + Succinyl-CoA (R00405, EC 6.2.1.5). Catalysed by succinyl-CoA synthetase alpha subunit: sucD (LAU42_04825); succinyl-CoA synthetase beta subunit: sucC (LAU42_04820).
8) Succinate <=> Fumarate. Quinone + Succinate <=> Hydroquinone + Fumarate (R02164, EC 1.3.5.1). Catalysed by succinate dehydrogenase flavoprotein subunit: sdhA (LAU42_07385); succinate dehydrogenase iron-sulfur subunit: sdhB (LAU42_07380); succinate dehydrogenase cytochrome b subunit: LAU42_07390.
9) Fumarate <=> (S)-Malate. (S)-Malate <=> Fumarate + H2O (R01082, EC 4.2.1.2). Catalysed by fumarate hydratase, class II: fumC (LAU42_08715).
10) (S)-Malate => Oxaloacetate. (S)-Malate + NAD+ <=> Oxaloacetate + NADH + H+ (R00342, EC 1.1.1.37). Catalysed by malate dehydrogenase: mdh (LAU42_07620). Alternatively: (S)-Malate + Quinone <=> Oxaloacetate + Hydroquinone (R00361, EC 1.1.5.4). Catalysed by malate dehydrogenase (quinone): mqo (LAU42_02380).

Reaction sequence 4:
1) Glycine + Lipoylprotein <=> [Protein]-S8-aminomethyldihydrolipoyllysine + CO2 (R03425, EC 1.4.4.2). Catalysed by glycine cleavage system P protein (glycine dehydrogenase) subunit 1: gcvPA (LAU42_06310); glycine cleavage system P protein (glycine dehydrogenase) subunit 2: gcvPB (LAU42_06305).
2) [Protein]-S8-aminomethyldihydrolipoyllysine + Tetrahydrofolate <=> Dihydrolipoylprotein + 5,10-Methylenetetrahydrofolate + Ammonia (R04125, EC 2.1.2.10). Catalysed by glycine cleavage system T protein (aminomethyltransferase): gcvT (LAU42_06315).
3) Dihydrolipoylprotein => Lipoylprotein. Dihydrolipoylprotein + NAD+ <=> Lipoylprotein + NADH + H+ (R03815, EC 1.8.1.4). Catalysed by dihydrolipoyl dehydrogenase: lpdA.
4) From the substrate of step 2: Glycine + Tetrahydrofolate => Ammonia + 5,10-Methylenetetrahydrofolate. Glycine + Tetrahydrofolate + NAD+ <=> 5,10-Methylenetetrahydrofolate + Ammonia + CO2 + NADH + H+ (R01221, EC 1.4.1.27). Catalysed by glycine cleavage system P protein (glycine dehydrogenase) subunit 1: gcvPA; glycine cleavage system P protein (glycine dehydrogenase) subunit 2: gcvPB; dihydrolipoyl dehydrogenase: lpdA; glycine cleavage system T protein (aminomethyltransferase): gcvT; glycine cleavage system H protein: gcvH (LAU42_03140).

Reaction sequence 5:
1) L-Serine => O-Acetyl-L-serine. L-Serine + Acetyl-CoA <=> O-Acetyl-L-serine + CoA (R00586, EC 2.3.1.30). Catalysed by serine O-acetyltransferase: cysE (LAU42_11205).
2) O-Acetyl-L-serine + Hydrogen sulfide => L-Cysteine. O-Acetyl-L-serine + Hydrogen sulfide <=> L-Cysteine + Acetate (R00897, EC 2.5.1.47). Catalysed by cysteine synthase: cysK (LAU42_11370).

Reaction sequence 6:
1) Acetyl-CoA <=> Acetyl phosphate. Acetyl-CoA + Orthophosphate <=> CoA + Acetyl phosphate (R00230, EC 2.3.1.8). Catalysed by phosphate acetyltransferase: pta (LAU42_10965).
2) Acetyl phosphate <=> Acetate. ATP + Acetate <=> ADP + Acetyl phosphate (R00315, EC 2.7.2.1). Catalysed by acetate kinase: LAU42_07715.

Reaction sequence 7 (genes listed for only part of it):
1) CO2 + D-Ribulose 1,5-bisphosphate => 3-Phospho-D-glycerate. Reaction R00024. No gene is listed for this step.
2) 3-Phospho-D-glycerate <=> 3-Phospho-D-glyceroyl phosphate. Reaction R01512 (LAU42_03060), as in step 7 of reaction sequence 2.
3) 3-Phospho-D-glyceroyl phosphate <=> D-Glyceraldehyde 3-phosphate. Reaction R01061 (gap, LAU42_07590), as in step 6 of reaction sequence 2. Alternatively: Reaction R01063 (LAU42_07590), as in step 6 of reaction sequence 2.
4) D-Glyceraldehyde 3-phosphate <=> Glycerone phosphate. Reaction R01015 (tpiA), as in step 5 of reaction sequence 2.
5) D-Glyceraldehyde 3-phosphate + Glycerone phosphate <=> D-Fructose 1,6-bisphosphate. Reaction R01068 (LAU42_10610), as in step 4 of reaction sequence 2.
6) D-Fructose 1,6-bisphosphate => D-Fructose 6-phosphate. D-Fructose 1,6-bisphosphate + H2O <=> D-Fructose 6-phosphate + Orthophosphate (R00762, EC 3.1.3.11). Catalysed by fructose-1,6-bisphosphatase II: glpX (LAU42_10595).
7) D-Fructose 6-phosphate + D-Glyceraldehyde 3-phosphate <=> D-Erythrose 4-phosphate + D-Xylulose 5-phosphate. Reaction R01067 (tkt), as in step 8 of reaction sequence 1.
8) D-Erythrose 4-phosphate + Glycerone phosphate => Sedoheptulose 1,7-bisphosphate. Sedoheptulose 1,7-bisphosphate <=> Glycerone phosphate + D-Erythrose 4-phosphate (R01829, EC 4.1.2.13). Catalysed by fructose-bisphosphate aldolase, class II: LAU42_10610.
9) From the product of step 7: D-Erythrose 4-phosphate + D-Fructose 6-phosphate <=> Sedoheptulose 7-phosphate + D-Glyceraldehyde 3-phosphate. Reaction R08575 (LAU42_08400), as in step 7 of reaction sequence 1.
10) From the product of step 8: Sedoheptulose 1,7-bisphosphate => Sedoheptulose 7-phosphate. Reaction R01845. No gene is listed for this step.
11) Sedoheptulose 7-phosphate + D-Glyceraldehyde 3-phosphate <=> D-Ribose 5-phosphate + D-Xylulose 5-phosphate. Reaction R01641 (tkt), as in step 6 of reaction sequence 1.
12) D-Ribose 5-phosphate <=> D-Ribulose 5-phosphate. Reaction R01056 (rpiB), as in step 5 of reaction sequence 1.
13) From the product of step 11: D-Xylulose 5-phosphate <=> D-Ribulose 5-phosphate. Reaction R01529 (rpe), as in step 4 of reaction sequence 1.
14) D-Ribulose 5-phosphate => D-Ribulose 1,5-bisphosphate. Reaction R01523. No gene is listed for this step.

Reaction sequence 8 (genes listed for only part of it):
1) Acetyl-CoA <=> Pyruvate. 2 Reduced ferredoxin + Acetyl-CoA + CO2 + 2 H+ <=> 2 Oxidized ferredoxin + Pyruvate + CoA (R01196, EC 1.2.7.11). Catalysed by 2-oxoglutarate/2-oxoacid ferredoxin oxidoreductase subunit alpha: LAU42_05120; 2-oxoglutarate/2-oxoacid ferredoxin oxidoreductase subunit beta: LAU42_05125.
2) Pyruvate => Phosphoenolpyruvate. ATP + Pyruvate + Orthophosphate <=> AMP + Phosphoenolpyruvate + Diphosphate (R00206, EC 2.7.9.1). Catalysed by pyruvate, orthophosphate dikinase: ppdK (LAU42_01720).
3) Phosphoenolpyruvate => Oxaloacetate. Reaction R00345. No gene is listed for this step.
  Alternative to steps 2-3: Pyruvate => Oxaloacetate. ATP + Pyruvate + HCO3- <=> ADP + Orthophosphate + Oxaloacetate (R00344, EC 6.4.1.1). Catalysed by pyruvate carboxylase: LAU42_04255.
4) Oxaloacetate <=> (S)-Malate. Reaction R00342 (mdh), as in step 10 of reaction sequence 3.
5) (S)-Malate <=> Fumarate. Reaction R01082 (fumC), as in step 9 of reaction sequence 3.
6) Fumarate <=> Succinate. Reaction R02164 (sdhA, sdhB, LAU42_07390), as in step 8 of reaction sequence 3.
7) Succinate <=> Succinyl-CoA. Reaction R00405 (sucD, sucC), as in step 7 of reaction sequence 3.
8) Succinyl-CoA <=> 2-Oxoglutarate. Reaction R01197 (LAU42_05120, LAU42_05125), as in the alternative to steps 4-5 of reaction sequence 3.
9) 2-Oxoglutarate <=> Isocitrate. Reaction R00267 (icd), as in step 3 of reaction sequence 3.
10) Isocitrate => cis-Aconitate. Reaction R01900 (acnA), as in step 2 of reaction sequence 3.
11) cis-Aconitate => Citrate. Reaction R01325 (acnA), as in step 2 of reaction sequence 3.
12) Citrate => (3S)-Citryl-CoA. Reaction R01322. No gene is listed for this step.
13) (3S)-Citryl-CoA => Oxaloacetate + Acetyl-CoA. Reaction R00354. No gene is listed for this step.

Further reactions:
  Acetyl-CoA => Malonyl-CoA. ATP + Acetyl-CoA + HCO3- <=> ADP + Orthophosphate + Malonyl-CoA (R00742, EC 6.4.1.2). Catalysed by acetyl-CoA carboxylase, biotin carboxylase subunit: accC (LAU42_06265), accC (LAU42_08365); acetyl-CoA carboxylase carboxyl transferase subunit alpha: LAU42_07650; acetyl-CoA carboxylase carboxyl transferase subunit beta: accD (LAU42_07655); acetyl-CoA carboxylase biotin carboxyl carrier protein: accB (LAU42_06270), LAU42_08370.
  Hydrogen peroxide => Oxygen. 2 Hydrogen peroxide <=> Oxygen + 2 H2O (R00009, EC 1.11.1.6). Catalysed by catalase: LAU42_00345.
  Glycine => L-Serine. 5,10-Methylenetetrahydrofolate + Glycine + H2O <=> Tetrahydrofolate + L-Serine (R00945, EC 2.1.2.1). Catalysed by glycine hydroxymethyltransferase: LAU42_10545.
  Acetate => Acetyl-CoA. ATP + Acetate + CoA <=> AMP + Diphosphate + Acetyl-CoA (R00235, EC 6.2.1.1). Catalysed by acetyl-CoA synthetase: acsA (LAU42_07845).
  Formate + Tetrahydrofolate => 10-Formyltetrahydrofolate. Tetrahydrofolate + Formate + ATP <=> ADP + Orthophosphate + 10-Formyltetrahydrofolate (R00943, EC 6.3.4.3). Catalysed by formate--tetrahydrofolate ligase: LAU42_07840.
  10-Formyltetrahydrofolate => 5,10-Methenyltetrahydrofolate. 5,10-Methenyltetrahydrofolate + H2O <=> 10-Formyltetrahydrofolate + H+ (R01655, EC 3.5.4.9). Catalysed by methylenetetrahydrofolate dehydrogenase (NADP+) / methenyltetrahydrofolate cyclohydrolase: folD (LAU42_03990).
  5,10-Methenyltetrahydrofolate => 5,10-Methylenetetrahydrofolate. 5,10-Methylenetetrahydrofolate + NADP+ <=> 5,10-Methenyltetrahydrofolate + NADPH (R01220, EC 1.5.1.5). Catalysed by methylenetetrahydrofolate dehydrogenase (NADP+) / methenyltetrahydrofolate cyclohydrolase: folD.
  Oxaloacetate => Phosphoenolpyruvate. ATP + Oxaloacetate <=> ADP + Phosphoenolpyruvate + CO2 (R00341, EC 4.1.1.49). Catalysed by phosphoenolpyruvate carboxykinase (ATP): pckA (LAU42_08440).
  D-Ribose 5-phosphate <=> 5-Phospho-alpha-D-ribose 1-diphosphate. ATP + D-Ribose 5-phosphate <=> AMP + 5-Phospho-alpha-D-ribose 1-diphosphate (R01049, EC 2.7.6.1). Catalysed by ribose-phosphate pyrophosphokinase: LAU42_11435.
  (Z)-But-2-ene-1,2,3-tricarboxylate <=> (2S,3R)-3-Hydroxybutane-1,2,3-tricarboxylate. (2S,3R)-3-Hydroxybutane-1,2,3-tricarboxylate <=> (Z)-But-2-ene-1,2,3-tricarboxylate + H2O (R04425, EC 4.2.1.99). Catalysed by aconitate hydratase A / 2-methylisocitrate dehydratase: acnA.
  Pyruvate => Acetyl-CoA. Pyruvate + CoA + NAD+ <=> Acetyl-CoA + CO2 + NADH + H+ (R00209, EC 1.2.1.104). Catalysed by pyruvate dehydrogenase E1 component subunit alpha: pdhA (LAU42_04140); pyruvate dehydrogenase E1 component subunit beta: LAU42_04145; dihydrolipoyl dehydrogenase: lpdA; pyruvate dehydrogenase E2 component (dihydrolipoyllysine-residue acetyltransferase): LAU42_04150.
  2-Oxoglutarate => Succinyl-CoA. 2-Oxoglutarate + CoA + NAD+ <=> Succinyl-CoA + CO2 + NADH + H+ (R08549, EC 1.2.1.105). Catalysed by 2-oxoglutarate dehydrogenase E1 component: LAU42_05695; dihydrolipoyl dehydrogenase: lpdA; 2-oxoglutarate dehydrogenase E2 component (dihydrolipoamide succinyltransferase): odhB.
  alpha-D-Glucose 6-phosphate <=> beta-D-Fructose 6-phosphate (R02740, EC 5.3.1.9). Catalysed by glucose-6-phosphate isomerase: LAU42_03450.
  L-Serine => Ammonia + Pyruvate. L-Serine <=> Pyruvate + Ammonia (R00220, EC 4.3.1.17). Catalysed by L-serine dehydratase: sdaAB (LAU42_04690), sdaAA (LAU42_04695).
  Formate => CO2. Formate + NAD+ <=> H+ + CO2 + NADH (R00519, EC 1.17.1.9). Catalysed by formate dehydrogenase major subunit: fdhF (LAU42_04200).
  Links beta-D-Glucose and D-Glucono-1,5-lactone. beta-D-Glucose + NAD+ <=> D-Glucono-1,5-lactone + NADH + H+ (R01520, EC 1.1.1.47). Catalysed by glucose 1-dehydrogenase: LAU42_09605.
  Links beta-D-Glucose and D-Glucono-1,5-lactone. beta-D-Glucose + NADP+ <=> D-Glucono-1,5-lactone + NADPH + H+ (R01521, EC 1.1.1.47). Catalysed by glucose 1-dehydrogenase: LAU42_09605.

The pathway described above: Carbon metabolism - Macrococcus armenti
KEGG pathway mary01200
Class: Pathway map

Carbon metabolism is the most basic aspect of life. This map presents an overall view of central carbon metabolism, where the number of carbons is shown for each compound denoted by a circle, excluding a cofactor (CoA, CoM, THF, or THMPT) that is replaced by an asterisk. The map contains carbon utilization pathways of glycolysis (map00010), pentose phosphate pathway (map00030), and citrate cycle (map00020), and six known carbon fixation pathways (map00710 and map00720) as well as some pathways of methane metabolism (map00680). The six carbon fixation pathways are: (1) reductive pentose phosphate cycle (Calvin cycle) in plants and cyanobacteria that perform oxygenic photosynthesis, (2) reductive citrate cycle in photosynthetic green sulfur bacteria and some chemolithoautotrophs, (3) 3-hydroxypropionate bi-cycle in photosynthetic green nonsulfur bacteria, two variants of 4-hydroxybutyrate pathways in Crenarchaeota called (4) hydroxypropionate-hydroxybutyrate cycle and (5) dicarboxylate-hydroxybutyrate cycle, and (6) reductive acetyl-CoA pathway in methanogenic bacteria.

Modules complete in this genome:
  Cysteine biosynthesis, serine => cysteine (M00021)
  Citrate cycle, first carbon oxidation, oxaloacetate => 2-oxoglutarate (M00010)
  Citrate cycle, second carbon oxidation, 2-oxoglutarate => oxaloacetate (M00011)
  Glycolysis, core module involving three-carbon compounds (M00002)
  Pentose phosphate pathway (Pentose phosphate cycle) (M00004)
  PRPP biosynthesis, ribose-5P => PRPP (M00005)
  Pentose phosphate pathway, oxidative phase, glucose-6P => ribulose-5P (M00006)
  Glycolysis (Embden-Meyerhof pathway), glucose => pyruvate (M00001)
  Pentose phosphate pathway, non-oxidative phase, fructose-6P => ribose-5P (M00007)
  Citrate cycle (TCA cycle, Krebs cycle) (M00009)
  Glycine cleavage system (M00621)
  Phosphate acetyltransferase-acetate kinase pathway, acetyl-CoA => acetate (M00579)
  Pyruvate oxidation, pyruvate => acetyl-CoA (M00307)
